A KEGG organism pathway
Organism: Streptococcus porcinus (Prokaryotes > Bacteria > Bacilli > Streptococcus)
Derived from the reference map by orthology, which does not show that the pathway is active here.

Reaction sequence 1:
1) Glycerone phosphate <=> D-Glyceraldehyde 3-phosphate. D-Glyceraldehyde 3-phosphate <=> Glycerone phosphate (R01015, EC 5.3.1.1). Catalysed by triosephosphate isomerase (TIM): NCTC10925_00210, tpiA (NCTC10925_01241).
2) D-Glyceraldehyde 3-phosphate <=> 3-Phospho-D-glyceroyl phosphate. D-Glyceraldehyde 3-phosphate + Orthophosphate + NAD+ <=> 3-Phospho-D-glyceroyl phosphate + NADH + H+ (R01061, EC 1.2.1.12). Catalysed by glyceraldehyde 3-phosphate dehydrogenase (phosphorylating): gapA (NCTC10925_01749).
3) 3-Phospho-D-glyceroyl phosphate <=> 3-Phospho-D-glycerate. ATP + 3-Phospho-D-glycerate <=> ADP + 3-Phospho-D-glyceroyl phosphate (R01512, EC 2.7.2.3). Catalysed by phosphoglycerate kinase: pgk (NCTC10925_01747).
4) 3-Phospho-D-glycerate <=> 2-Phospho-D-glycerate. 2-Phospho-D-glycerate <=> 3-Phospho-D-glycerate (R01518, EC 5.4.2.11). Catalysed by 2,3-bisphosphoglycerate-dependent phosphoglycerate mutase: gpmA_1 (NCTC10925_00567).
5) 2-Phospho-D-glycerate <=> Phosphoenolpyruvate. 2-Phospho-D-glycerate <=> Phosphoenolpyruvate + H2O (R00658, EC 4.2.1.11). Catalysed by enolase 1/2/3: eno (NCTC10925_01186).
6) Phosphoenolpyruvate => Pyruvate. ATP + Pyruvate <=> ADP + Phosphoenolpyruvate (R00200, EC 2.7.1.40). Catalysed by pyruvate kinase: pyk (NCTC10925_00861).

Reaction sequence 2:
1) L-Aspartate => 4-Phospho-L-aspartate. ATP + L-Aspartate <=> ADP + 4-Phospho-L-aspartate (R00480, EC 2.7.2.4). Catalysed by aspartate kinase: thrA (NCTC10925_00378).
2) 4-Phospho-L-aspartate => L-Aspartate 4-semialdehyde. L-Aspartate 4-semialdehyde + Orthophosphate + NADP+ <=> 4-Phospho-L-aspartate + NADPH + H+ (R02291, EC 1.2.1.11). Catalysed by aspartate-semialdehyde dehydrogenase: asd (NCTC10925_00924).
3) L-Aspartate 4-semialdehyde => L-Homoserine. L-Homoserine + NAD+ <=> L-Aspartate 4-semialdehyde + NADH + H+ (R01773, EC 1.1.1.3). Catalysed by homoserine dehydrogenase: hom (NCTC10925_01028). Alternatively: L-Homoserine + NADP+ <=> L-Aspartate 4-semialdehyde + NADPH + H+ (R01775, EC 1.1.1.3). Catalysed by homoserine dehydrogenase: hom.
4) L-Homoserine => O-Phospho-L-homoserine. ATP + L-Homoserine <=> ADP + O-Phospho-L-homoserine (R01771, EC 2.7.1.39). Catalysed by homoserine kinase: thrB (NCTC10925_01027).
5) O-Phospho-L-homoserine => L-Threonine. O-Phospho-L-homoserine + H2O <=> L-Threonine + Orthophosphate (R01466, EC 4.2.3.1). Catalysed by threonine synthase: thrC (NCTC10925_00068).

Reaction sequence 3:
1) D-Fructose 6-phosphate + D-Glyceraldehyde 3-phosphate <=> D-Erythrose 4-phosphate + D-Xylulose 5-phosphate (R01067, EC 2.2.1.1). Catalysed by transketolase: tkt (NCTC10925_01551).
2) D-Erythrose 4-phosphate + D-Fructose 6-phosphate <=> Sedoheptulose 7-phosphate + D-Glyceraldehyde 3-phosphate. Sedoheptulose 7-phosphate + D-Glyceraldehyde 3-phosphate <=> D-Erythrose 4-phosphate + D-Fructose 6-phosphate (R08575, EC 2.2.1.2). Catalysed by transaldolase: mipB (NCTC10925_00195), tal_1 (NCTC10925_00339), tal_2 (NCTC10925_01552).
3) Sedoheptulose 7-phosphate + D-Glyceraldehyde 3-phosphate <=> D-Ribose 5-phosphate + D-Xylulose 5-phosphate (R01641, EC 2.2.1.1). Catalysed by transketolase: tkt.
4) D-Xylulose 5-phosphate <=> D-Ribulose 5-phosphate. D-Ribulose 5-phosphate <=> D-Xylulose 5-phosphate (R01529, EC 5.1.3.1). Catalysed by ribulose-phosphate 3-epimerase: rpe_1 (NCTC10925_00224), rpe_2 (NCTC10925_01758).
5) D-Ribulose 5-phosphate <=> D-Ribose 5-phosphate. D-Ribose 5-phosphate <=> D-Ribulose 5-phosphate (R01056, EC 5.3.1.6). Catalysed by ribose 5-phosphate isomerase A: rpiA (NCTC10925_00812).

Reaction sequence 4:
1) 3-Phospho-D-glycerate <=> 3-Phosphonooxypyruvate. 3-Phospho-D-glycerate + NAD+ <=> 3-Phosphonooxypyruvate + NADH + H+ (R01513, EC 1.1.1.95). Catalysed by D-3-phosphoglycerate dehydrogenase / 2-oxoglutarate reductase: serA (NCTC10925_01402).
2) 3-Phosphonooxypyruvate <=> O-Phospho-L-serine. O-Phospho-L-serine + 2-Oxoglutarate <=> 3-Phosphonooxypyruvate + L-Glutamate (R04173, EC 2.6.1.52). Catalysed by phosphoserine aminotransferase: serC (NCTC10925_01404).
3) O-Phospho-L-serine => L-Serine. O-Phospho-L-serine + H2O <=> L-Serine + Orthophosphate (R00582, EC 3.1.3.3). Catalysed by phosphoserine phosphatase: serB (NCTC10925_01189).

Reaction sequence 5:
1) L-Glutamate => L-Glutamyl 5-phosphate. ATP + L-Glutamate <=> ADP + L-Glutamyl 5-phosphate (R00239, EC 2.7.2.11). Catalysed by glutamate 5-kinase: proB (NCTC10925_01547).
2) L-Glutamyl 5-phosphate => L-Glutamate 5-semialdehyde. L-Glutamate 5-semialdehyde + Orthophosphate + NADP+ <=> L-Glutamyl 5-phosphate + NADPH + H+ (R03313, EC 1.2.1.41). Catalysed by glutamate-5-semialdehyde dehydrogenase: proA (NCTC10925_01546).
3) L-Glutamate 5-semialdehyde => (S)-1-Pyrroline-5-carboxylate. L-Glutamate 5-semialdehyde <=> (S)-1-Pyrroline-5-carboxylate + H2O (R03314). Non-enzymatic.
4) (S)-1-Pyrroline-5-carboxylate => L-Proline. L-Proline + NADP+ <=> (S)-1-Pyrroline-5-carboxylate + NADPH + H+ (R01251, EC 1.5.1.2). Catalysed by pyrroline-5-carboxylate reductase: proC (NCTC10925_00154).

Reaction sequence 6:
1) L-Serine => O-Acetyl-L-serine. L-Serine + Acetyl-CoA <=> O-Acetyl-L-serine + CoA (R00586, EC 2.3.1.30). Catalysed by serine O-acetyltransferase: cysE (NCTC10925_00342).
2) O-Acetyl-L-serine + Hydrogen sulfide => L-Cysteine. O-Acetyl-L-serine + Hydrogen sulfide <=> L-Cysteine + Acetate (R00897, EC 2.5.1.47). Catalysed by cysteine synthase: cysK (NCTC10925_01510).

Reaction sequence 7 (genes listed for only part of it):
1) Phosphoenolpyruvate + D-Erythrose 4-phosphate => 2-Dehydro-3-deoxy-D-arabino-heptonate 7-phosphate. Reaction R01826. No gene is listed for this step.
2) 2-Dehydro-3-deoxy-D-arabino-heptonate 7-phosphate => 3-Dehydroquinate. Reaction R03083. No gene is listed for this step.
3) 3-Dehydroquinate => 3-Dehydroshikimate. 3-Dehydroquinate <=> 3-Dehydroshikimate + H2O (R03084, EC 4.2.1.10). Catalysed by 3-dehydroquinate dehydratase I: aroD_1 (NCTC10925_00463), aroD_2 (NCTC10925_01108).
4) 3-Dehydroshikimate => Shikimate. Shikimate + NADP+ <=> 3-Dehydroshikimate + NADPH + H+ (R02413, EC 1.1.1.25). Catalysed by shikimate dehydrogenase: aroE_2 (NCTC10925_01045).
5) Shikimate => Shikimate 3-phosphate. ATP + Shikimate <=> ADP + Shikimate 3-phosphate (R02412, EC 2.7.1.71). Catalysed by shikimate kinase: aroK (NCTC10925_00633).
6) Shikimate 3-phosphate => 5-O-(1-Carboxyvinyl)-3-phosphoshikimate. Phosphoenolpyruvate + Shikimate 3-phosphate <=> Orthophosphate + 5-O-(1-Carboxyvinyl)-3-phosphoshikimate (R03460, EC 2.5.1.19). Catalysed by 3-phosphoshikimate 1-carboxyvinyltransferase: aroA (NCTC10925_00632).
7) 5-O-(1-Carboxyvinyl)-3-phosphoshikimate => Chorismate. 5-O-(1-Carboxyvinyl)-3-phosphoshikimate <=> Chorismate + Orthophosphate (R01714, EC 4.2.3.5). Catalysed by chorismate synthase: aroF (NCTC10925_01107).

Reaction sequence 8 (genes listed for only part of it):
1) D-Ribulose 5-phosphate + Formaldehyde <=> D-arabino-Hex-3-ulose 6-phosphate. Reaction R05338. No gene is listed for this step.
2) D-arabino-Hex-3-ulose 6-phosphate <=> D-Fructose 6-phosphate (R05339, EC 5.3.1.27). Catalysed by 6-phospho-3-hexuloisomerase: hxlB (NCTC10925_00226).
3) D-Fructose 6-phosphate <=> D-Fructose 1,6-bisphosphate. ATP + D-Fructose 6-phosphate <=> ADP + D-Fructose 1,6-bisphosphate (R00756, EC 2.7.1.11). Catalysed by 6-phosphofructokinase 1: pfkA (NCTC10925_00860).
4) D-Fructose 1,6-bisphosphate <=> D-Glyceraldehyde 3-phosphate. D-Fructose 1,6-bisphosphate <=> Glycerone phosphate + D-Glyceraldehyde 3-phosphate (R01068, EC 4.1.2.13). Catalysed by fructose-bisphosphate aldolase, class II: fba_1 (NCTC10925_00209), fba_2 (NCTC10925_00394).

Reaction sequence 9 (genes listed for only part of it):
1) L-Methionine => S-Adenosyl-L-methionine. Orthophosphate + Diphosphate + S-Adenosyl-L-methionine <=> ATP + L-Methionine + H2O (R00177, EC 2.5.1.6). Catalysed by S-adenosylmethionine synthetase: metK (NCTC10925_00616), metK2 (NCTC10925_01041).
2) S-Adenosyl-L-methionine => S-Adenosyl-L-homocysteine. Reaction R10404. No gene is listed for this step.
3) S-Adenosyl-L-homocysteine => S-Ribosyl-L-homocysteine. S-Adenosyl-L-homocysteine + H2O <=> S-Ribosyl-L-homocysteine + Adenine (R00194, EC 3.2.2.9). Catalysed by adenosylhomocysteine nucleosidase: mtnN (NCTC10925_01376).
4) S-Ribosyl-L-homocysteine => L-Homocysteine. S-Ribosyl-L-homocysteine <=> (S)-4,5-Dihydroxypentane-2,3-dione + L-Homocysteine (R01291, EC 4.4.1.21). Catalysed by S-ribosylhomocysteine lyase: luxS (NCTC10925_01524).
5) L-Homocysteine => L-Cystathionine. Reaction R10305. No gene is listed for this step.
6) L-Cystathionine => L-Cysteine. Reaction R01001. No gene is listed for this step.

Further reactions:
  Pyruvate => (S)-2-Acetolactate. (S)-2-Acetolactate + CO2 <=> 2 Pyruvate (R00226, EC 2.2.1.6). Catalysed by acetolactate synthase I/II/III large subunit: alsS (NCTC10925_00759).
  3-Methyl-2-oxobutanoic acid <=> L-Valine. L-Valine + 2-Oxoglutarate <=> 3-Methyl-2-oxobutanoic acid + L-Glutamate (R01214, EC 2.6.1.42). Catalysed by branched-chain amino acid aminotransferase: bcaT (NCTC10925_00847).
  2-Oxobutanoate => (S)-2-Aceto-2-hydroxybutanoate. Pyruvate + 2-Oxobutanoate <=> (S)-2-Aceto-2-hydroxybutanoate + CO2 (R08648, EC 2.2.1.6). Catalysed by acetolactate synthase I/II/III large subunit: alsS.
  (S)-3-Methyl-2-oxopentanoic acid <=> L-Isoleucine. L-Isoleucine + 2-Oxoglutarate <=> (S)-3-Methyl-2-oxopentanoic acid + L-Glutamate (R02199, EC 2.6.1.42). Catalysed by branched-chain amino acid aminotransferase: bcaT.
  N-Acetyl-L-2-amino-6-oxopimelate => N6-Acetyl-LL-2,6-diaminoheptanedioate. N6-Acetyl-LL-2,6-diaminoheptanedioate + 2-Oxoglutarate <=> N-Acetyl-L-2-amino-6-oxopimelate + L-Glutamate (R04467, EC 2.6.1.-). Catalysed by aminotransferase: patA (NCTC10925_00054).
  N-Succinyl-LL-2,6-diaminoheptanedioate => LL-2,6-Diaminoheptanedioate. N-Succinyl-LL-2,6-diaminoheptanedioate + H2O <=> Succinate + LL-2,6-Diaminoheptanedioate (R02734, EC 3.5.1.18). Catalysed by succinyl-diaminopimelate desuccinylase: dapE_1 (NCTC10925_00121), dapE_2 (NCTC10925_01483).
  Chorismate => Anthranilate. Chorismate + Ammonia <=> Anthranilate + Pyruvate + H2O (R00985, EC 4.1.3.27). Catalysed by anthranilate synthase component II: pabA (NCTC10925_00294).
  Chorismate => Anthranilate. Chorismate + L-Glutamine <=> Anthranilate + Pyruvate + L-Glutamate (R00986, EC 4.1.3.27). Catalysed by anthranilate synthase component II: pabA.
  Carbamoyl phosphate + L-Ornithine => L-Citrulline. Carbamoyl phosphate + L-Ornithine <=> Orthophosphate + L-Citrulline (R01398, EC 2.1.3.3). Catalysed by ornithine carbamoyltransferase: argF_1 (NCTC10925_00505), argF_2 (NCTC10925_01765).
  Chorismate <=> Prephenate (R01715, EC 5.4.99.5). Catalysed by chorismate mutase: NCTC10925_01198.
  D-Ribose 5-phosphate => 5-Phospho-alpha-D-ribose 1-diphosphate. ATP + D-Ribose 5-phosphate <=> AMP + 5-Phospho-alpha-D-ribose 1-diphosphate (R01049, EC 2.7.6.1). Catalysed by ribose-phosphate pyrophosphokinase: prs (NCTC10925_00053), prsA2 (NCTC10925_01000).
  L-Aspartate => L-Asparagine. ATP + L-Aspartate + Ammonia <=> AMP + Diphosphate + L-Asparagine (R00483, EC 6.3.1.1). Catalysed by aspartate--ammonia ligase: asnA (NCTC10925_00509).
  L-Glutamate => L-Glutamine. ATP + L-Glutamate + Ammonia <=> ADP + Orthophosphate + L-Glutamine (R00253, EC 6.3.1.2). Catalysed by glutamine synthetase: glnA (NCTC10925_01744).
  Glycine <=> L-Serine. 5,10-Methylenetetrahydrofolate + Glycine + H2O <=> Tetrahydrofolate + L-Serine (R00945, EC 2.1.2.1). Catalysed by glycine hydroxymethyltransferase: glyA (NCTC10925_00979).
  L-Serine => Pyruvate. L-Serine <=> Pyruvate + Ammonia (R00220, EC 4.3.1.17). Catalysed by L-serine dehydratase: sdhB (NCTC10925_01918), sdhA (NCTC10925_01919).
  2-Oxoglutarate <=> L-Glutamate. L-Alanine + 2-Oxoglutarate <=> Pyruvate + L-Glutamate (R00258, EC 2.6.1.2). Catalysed by alanine-synthesizing transaminase: NCTC10925_01642.
  (S)-1-Pyrroline-5-carboxylate => L-Proline. L-Proline + NAD+ <=> (S)-1-Pyrroline-5-carboxylate + NADH + H+ (R01248, EC 1.5.1.2). Catalysed by pyrroline-5-carboxylate reductase: proC.
  O-Phospho-L-serine => L-Cysteine. O-Phospho-L-serine + Hydrogen sulfide <=> L-Cysteine + Orthophosphate (R07274, EC 2.5.1.47). Catalysed by cysteine synthase: cysK.
  L-Leucine <=> 4-Methyl-2-oxopentanoate. L-Leucine + 2-Oxoglutarate <=> 4-Methyl-2-oxopentanoate + L-Glutamate (R01090, EC 2.6.1.42). Catalysed by branched-chain amino acid aminotransferase: bcaT.

This pathway is Biosynthesis of amino acids - Streptococcus porcinus.
KEGG pathway spoc01230
Class: Pathway map

Modules complete in this genome:
  Serine biosynthesis, glycerate-3P => serine (M00020)
  Cysteine biosynthesis, serine => cysteine (M00021)
  Glycolysis, core module involving three-carbon compounds (M00002)
  PRPP biosynthesis, ribose-5P => PRPP (M00005)
  Pentose phosphate pathway, non-oxidative phase, fructose-6P => ribose-5P (M00007)
  Proline biosynthesis, glutamate => proline (M00015)
  Threonine biosynthesis, aspartate => homoserine => threonine (M00018)
